MAG9 (Sahak212/metabolic_models): mitochondrial NADPH production (yeast)
Organism: an organism or community that the file does not name
34 reactions and 14 genes.

1. ATP:NAD+ 2'-phosphotransferase (rxn00077_c0), EC 2.7.1.23
   ATP + NAD → H+ + ADP + NADP  (cytosol)
   Genes: contig_201_pilon_pilon_952128_951289

2. ATP:NADH 2'-phosphotransferase (rxn00078_c0), EC 2.7.1.86, 2.7.1.96
   ATP + NADH → H+ + ADP + NADPH  (cytosol)
   Genes: contig_201_pilon_pilon_952128_951283

3. 2,5-dioxopentanoate:NADP+ 5-oxidoreductase (rxn00196_c0), EC 1.2.1.3, 1.1.1.70
   H2O + NADP + 2,5-Dioxopentanoate ⇌ 2 H+ + 2-Oxoglutarate + NADPH  (cytosol)
   Genes: contig_201_pilon_pilon_922847_921435

4. Acetaldehyde:NAD+ oxidoreductase (rxn00506_c0), EC 1.2.1.3, 1.1.1.70
   H2O + NAD + Acetaldehyde → 2 H+ + NADH + Acetate  (cytosol)
   Genes: contig_201_pilon_pilon_922847_921435

5. Acetaldehyde:NADP+ oxidoreductase (rxn00507_c0), EC 1.2.1.5
   H2O + NADP + Acetaldehyde → 2 H+ + NADPH + Acetate  (cytosol)
   Genes: contig_201_pilon_pilon_922880_921459

6. 3-aminopropanal:NAD+ oxidoreductase (rxn00653_c0), EC 1.2.1.3, 1.1.1.70
   2 H+ + NADH + beta-Alanine ⇌ H2O + NAD + 3-Aminopropanal  (cytosol)
   Genes: contig_201_pilon_pilon_922847_921435

7. D-Glyceraldehyde:NAD+ oxidoreductase (rxn01286_c0), EC 1.2.1.3, 1.1.1.70
   H2O + NAD + D-Glyceraldehyde → 2 H+ + NADH + Glycerate  (cytosol)
   Genes: contig_201_pilon_pilon_922847_921435

8. 4-Aminobutyraldehyde:NAD+ oxidoreductase (rxn01459_c0), EC 1.2.1.3, 1.1.1.70
   H2O + NADP + 4-Aminobutanal → 2 H+ + NADPH + GABA  (cytosol)
   Genes: contig_201_pilon_pilon_922847_921435

9. 4-aminobutanal:NAD+ 1-oxidoreductase (rxn01851_c0), EC 1.2.1.3, 1.1.1.70
   H2O + NAD + 4-Aminobutanal → 2 H+ + NADH + GABA  (cytosol)
   Genes: contig_201_pilon_pilon_922847_921435

10. Indole-3-acetaldehyde:NAD+ oxidoreductase (rxn01937_c0), EC 1.2.1.3, 1.1.1.70
   H2O + NAD + Indoleacetaldehyde ⇌ 2 H+ + NADH + Indoleacetate  (cytosol)
   Genes: contig_201_pilon_pilon_922847_921435

11. 2-Propyn-1-al:NAD+ oxidoreductase (rxn02106_c0), EC 1.2.1.3, 1.1.1.70
   H2O + NAD + 2-Propyn-1-al ⇌ 2 H+ + NADH + Propynoate  (cytosol)
   Genes: contig_201_pilon_pilon_922847_921435

12. D-Glucuronolactone:NAD+ oxidoreductase (rxn02122_c0), EC 1.2.1.3, 1.1.1.70
   2 H2O + NAD + Glucurone → 3 H+ + NADH + D-Glucarate  (cytosol)
   Genes: contig_201_pilon_pilon_922847_921435

13. 4-Trimethylammoniobutanal:NAD+ 1-oxidoreductase (rxn02350_c0), EC 1.2.1.3, 1.1.1.70
   H2O + NAD + 4-Trimethylammoniobutanal ⇌ 2 H+ + NADH + gamma-butyrobetaine  (cytosol)
   Genes: contig_201_pilon_pilon_922847_921435

14. 3,4-Dihydroxyphenylacetaldehyde:NAD+ oxidoreductase (rxn02364_c0), EC 1.2.1.3, 1.1.1.70
   H2O + NAD + Protocatechuatealdehyde ⇌ 2 H+ + NADH + Homoprotocatechuate  (cytosol)
   Genes: contig_201_pilon_pilon_922847_921435

15. (S)-Methylmalonate semialdehyde:NAD+ oxidoreductase (rxn02729_c0), EC 1.2.1.3, 1.1.1.70
   H2O + NAD + 3-Oxo-2-methylpropanoate ⇌ 2 H+ + NADH + Methylmalonate  (cytosol)
   Genes: contig_201_pilon_pilon_922847_921435

16. Imidazole acetaldehyde:NAD+ oxidoreductase (rxn02853_c0), EC 1.2.1.3, 1.1.1.70
   H2O + NAD + Imidazole acetaldehyde ⇌ 2 H+ + NADH + 4-Imidazoleacetate  (cytosol)
   Genes: contig_201_pilon_pilon_922847_921435

17. 3alpha,7alpha-Dihydroxy-5beta-cholestan-26-al:NAD+ oxidoreductase (rxn03106_c0), EC 1.2.1.3, 1.1.1.70
   H2O + NAD + 3alpha,7alpha-Dihydroxy-5beta-cholestan-26-al ⇌ 2 H+ + NADH + 3alpha,7alpha-Dihydroxy-5beta-cholestanate  (cytosol)
   Genes: contig_201_pilon_pilon_922847_921435

18. 3,4-Dihydroxymandelaldehyde:NAD+ oxidoreductase (rxn03335_c0), EC 1.2.1.3, 1.1.1.70
   H2O + NAD + 3,4-Dihydroxymandelaldehyde ⇌ 2 H+ + NADH + Dihydroxymandelic acid  (cytosol)
   Genes: contig_201_pilon_pilon_922847_921435

19. 3-Methoxy-4-hydroxyphenylglycolaldehyde:NAD+ oxidoreductase (rxn03343_c0), EC 1.2.1.3, 1.1.1.70
   H2O + NAD + 3-Methoxy-4-hydroxyphenylglycolaldehyde ⇌ 2 H+ + NADH + Vanillylmandelic acid  (cytosol)
   Genes: contig_201_pilon_pilon_922847_921435

20. 5-Hydroxyindoleacetaldehyde:NAD+ oxidoreductase (rxn03354_c0), EC 1.2.1.3, 1.1.1.70
   H2O + NAD + 5-Hydroxyindoleacetaldehyde ⇌ 2 H+ + NADH + 5-Hydroxyindoleacetate  (cytosol)
   Genes: contig_201_pilon_pilon_922847_921435

21. N4-Acetylaminobutanal:NAD+ oxidoreductase (rxn03423_c0), EC 1.2.1.3, 1.1.1.70
   H2O + NAD + N4-Acetylaminobutanal ⇌ 2 H+ + NADH + 4-Acetamidobutanoate  (cytosol)
   Genes: contig_201_pilon_pilon_922847_921435

22. 6-Oxohexanoate:NADP oxidoreductase (rxn03455_c0), EC 1.2.1.63
   H2O + NADP + 6-Oxohexanoate ⇌ 2 H+ + NADPH + Adipate  (cytosol)

23. Chloroacetaldehyde:NAD+ oxidoreductase (rxn03598_c0), EC 1.2.1.3, 1.1.1.70
   H2O + NAD + 2-Chloroethanal ⇌ 2 H+ + NADH + Chloroacetic acid  (cytosol)
   Genes: contig_201_pilon_pilon_922847_921435

24. Aldehyde:NAD+ oxidoreductase (rxn04234_c0), EC 1.2.1.3, 1.1.1.70
   H2O + NAD + Perillaldehyde ⇌ 2 H+ + NADH + Perillic acid  (cytosol)
   Genes: contig_201_pilon_pilon_922847_921435

25. NADH:ubiquinone oxidoreductase (rxn06108_c0), EC 7.1.1.2, 1.6.5.3
   H+ + NADH + Q → NAD + QH2  (cytosol)
   Genes: (contig_156_pilon_pilon_115440_117404 or contig_422_pilon_pilon_22164_24176) and (contig_201_pilon_pilon_257988_259760 or contig_201_pilon_pilon_1063386_1061629 or contig_201_pilon_pilon_828361_826535 or contig_201_pilon_pilon_919820_918459 or contig_422_pilon_pilon_275557_277341) and (contig_422_pilon_pilon_277403_280048 or contig_64_pilon_pilon_287199_289826) and contig_64_pilon_pilon_183549_185201

26. 1-octanal dehydrogenase (NAD+) (rxn09975_c0), EC 1.2.1.3, 1.1.1.70
   H2O + NAD + octanal ⇌ 2 H+ + NADH + octanoate  (cytosol)
   Genes: contig_201_pilon_pilon_922847_921435

27. fatty aldehyde dehydrogenase (rxn19124_c0), EC 1.2.1.3, 1.1.1.70
   H2O + NAD + 1-Octanal ⇌ 2 H+ + NADH + octanoate  (cytosol)
   Genes: contig_201_pilon_pilon_922847_921435

28. NAD kinase (GTP) (rxn10056_c0), EC 2.7.1.23
   NAD + GTP → H+ + NADP + GDP  (cytosol)
   Genes: contig_201_pilon_pilon_952128_951289

29. NAD kinase (dATP) (rxn10057_c0), EC 2.7.1.23
   NAD + dATP → H+ + NADP + dADP  (cytosol)
   Genes: contig_201_pilon_pilon_952128_951289

30. NAD kinase (dGTP) (rxn10058_c0), EC 2.7.1.23
   NAD + dGTP → H+ + NADP + dGDP  (cytosol)
   Genes: contig_201_pilon_pilon_952128_951289

31. NAD kinase (dCTP) (rxn10059_c0), EC 2.7.1.23
   NAD + dCTP → H+ + NADP + dCDP  (cytosol)
   Genes: contig_201_pilon_pilon_952128_951289

32. NAD kinase (dTTP) (rxn10060_c0), EC 2.7.1.23
   NAD + TTP → H+ + NADP + dTDP  (cytosol)
   Genes: contig_201_pilon_pilon_952128_951289

33. 3-Butyn-1-al:NAD+ oxidoreductase (rxn33160_c0), EC 1.2.1.3, 1.1.1.70
   H2O + NAD + 3-Butyn-1-al ⇌ 2 H+ + NADH + 3-Butynoate  (cytosol)
   Genes: contig_201_pilon_pilon_922847_921435

34. ALDEHYDE DEHYDROGENASE (rxn38862_c0), EC 1.2.1.3, 1.1.1.70
   H2O + NAD + 2-Oxopropanal → 2 H+ + Pyruvate + NADH  (cytosol)
   Genes: contig_201_pilon_pilon_922847_921435

Genes: contig_201_pilon_pilon_952128_951289, contig_201_pilon_pilon_952128_951283, contig_201_pilon_pilon_922847_921435, contig_201_pilon_pilon_922880_921459, contig_156_pilon_pilon_115440_117404, contig_422_pilon_pilon_22164_24176, contig_201_pilon_pilon_257988_259760, contig_201_pilon_pilon_1063386_1061629, contig_201_pilon_pilon_828361_826535, contig_201_pilon_pilon_919820_918459, contig_422_pilon_pilon_275557_277341, contig_422_pilon_pilon_277403_280048, contig_64_pilon_pilon_287199_289826, contig_64_pilon_pilon_183549_185201